One subsystem of 1262806.0 (lanl/friendlyNets), a genome-scale metabolic model of Clostridium sp. CAG:433: 7 reactions and 4 genes.
The model file names no subsystems; reactions are grouped by the subsystem or pathway that their identifiers have in BiGG, VMH, KEGG or MetaCyc, so a group may be only a fragment of its pathway.

reaction | equation | compartment | EC | gene rule | PMID
Carbon-dioxide:ammonia ligase (ADP-forming,carbamate-phosphorylating) | H2O + 2 ATP + CO2 + NH3 → Carbamoylphosphate + 2 ADP + Phosphate + 3 H+ | cytosol | 6.3.4.16, 6.3.4.16- | CDD28563.1 | -
L-glutamine:D-fructose-6-phosphate isomerase (deaminating) | D-fructose-6-phosphate + L-Glutamine ⇌ D-Glucosamine phosphate + L-Glutamate | cytosol | 2.6.1.16 | CDD28517.1 | -
L-Glutamate:NADP+ oxidoreductase (deaminating) | H2O + NADP + L-Glutamate ⇌ 2-Oxoglutarate + NADPH + NH3 + H+ | cytosol | 1.4.1.3, 1.4.1.4 | CDD28979.1 | -
L-Glutamate:NADP+ oxidoreductase (transaminating) | NADP + 2 L-Glutamate ⇌ NADPH + 2-Oxoglutarate + L-Glutamine + H+ | cytosol | 1.4.1.13 | CDD28979.1 | -
L-Glutamine amidohydrolase | H2O + L-Glutamine → NH3 + L-Glutamate | cytosol | 3.5.1.2, 3.5.1.38, 6.3.5.4 | CDD27827.1 | -
L-Aspartate:2-oxoglutarate aminotransferase | Oxaloacetate + L-Glutamate → 2-Oxoglutarate + L-Aspartate | cytosol | 2.6.1.1 | - | -
L-Aspartate:ammonia ligase (AMP-forming) | ATP + NH3 + L-Aspartate → PPi + AMP + 2 H+ + L-Asparagine | cytosol | 6.3.1.1, 6.3.5.4 | - | -

Subsystem: Alanine, aspartate and glutamate metabolism